Biotin metabolism in Sphaerobacter thermophilus (strain DSM 20745 / S 6022)
Subsystem of Path2Models BMID000000141874, a genome-scale metabolic model of Sphaerobacter thermophilus (strain DSM 20745 / S 6022). It holds 8 reactions and 11 genes.
The model assigns no subsystems; reactions are grouped by the KEGG pathway of their KEGG reaction, so a group may be only a fragment of its pathway. Arrows are two-way because the pipeline did not curate directions.

1. Biotinyl-5'-AMP:apo-[carboxylase] ligase (AMP-forming), EC 6.3.4.10, 6.3.4.11, 6.3.4.15, 6.3.4.9
   H(+) + AMP + Holo-[carboxylase] <-> biotinyl-5'-AMP + Apo-[carboxylase]  (intracellular)
   Genes: Sthe_0816

2. biotin:CoA ligase (AMP-forming), EC 6.2.1.11, 6.3.4.10, 6.3.4.11, 6.3.4.15, 6.3.4.9
   H(+) + ATP + biotin <-> diphosphate(3-) + biotinyl-5'-AMP  (intracellular)
   Genes: Sthe_0816

3. 3-hydroxyglutaryl-[acp]-methyl-ester:NADP+ oxidoreductase, EC 1.1.1.100
   H(+) + NADPH + 3-Ketoglutaryl-[acp] methyl ester <-> NADP(+) + 3-Hydroxyglutaryl-[acp] methyl ester  (intracellular)
   Genes: Sthe_0201 or Sthe_0290 or Sthe_0375 or Sthe_0394 or Sthe_3439

4. 3-hydroxyglutaryl-[acp]-methyl-ester hydro-lyase, EC 4.2.1.59
   H2O + Enoylglutaryl-[acp] methyl ester <-> 3-Hydroxyglutaryl-[acp] methyl ester  (intracellular)
   Genes: Sthe_1711

5. 3-hydroxypimeloyl-[acp]-methyl-ester:NADP+ oxidoreductase, EC 1.1.1.100
   H(+) + NADPH + 3-Ketopimeloyl-[acp] methyl ester <-> NADP(+) + 3-Hydroxypimeloyl-[acp] methyl ester  (intracellular)
   Genes: Sthe_0201 or Sthe_0290 or Sthe_0375 or Sthe_0394 or Sthe_3439

6. 3-hydroxypimeloyl-[acp]-methyl-ester hydro-lyase, EC 4.2.1.59
   H2O + Enoylpimeloyl-[acp] methyl ester <-> 3-Hydroxypimeloyl-[acp] methyl ester  (intracellular)
   Genes: Sthe_1711

7. glutaryl-[acp]-methyl-ester:malonyl-[acyl-carrier protein] C-acyltransferase (decarboxylating), EC 2.3.1.179, 2.3.1.41
   CO(2) + holo-[acyl-carrier protein] + 3-Ketopimeloyl-[acp] methyl ester <-> carboxyacetyl-[acyl-carrier protein] + Glutaryl-[acp] methyl ester  (intracellular)
   Genes: Sthe_0644 or Sthe_1004 or Sthe_1211 or Sthe_2652

8. malonyl-[acyl-carrier protein]-methyl-ester:malonyl-[acyl-carrier protein] C-acyltransferase, EC 2.3.1.179, 2.3.1.41
   CO(2) + holo-[acyl-carrier protein] + 3-Ketoglutaryl-[acp] methyl ester <-> carboxyacetyl-[acyl-carrier protein] + Malonyl-[acp] methyl ester  (intracellular)
   Genes: Sthe_0644 or Sthe_1004 or Sthe_1211 or Sthe_2652

Genes: Sthe_0816, Sthe_0201, Sthe_0290, Sthe_0375, Sthe_0394, Sthe_3439, Sthe_1711, Sthe_0644, Sthe_1004, Sthe_1211, Sthe_2652